Glyoxylate and dicarboxylate metabolism in Lentilactobacillus rapi DSM 19907 = JCM 15042
Subsystem of Lactobacillus rapi DSM 19907 = JCM 15042 (Tjmoutinho/Lactobacillus), a genome-scale metabolic model of Lentilactobacillus rapi DSM 19907 = JCM 15042. It holds 10 reactions and 8 genes.
The model file names no subsystems; reactions are grouped by the subsystem or pathway that their identifiers have in BiGG, VMH, KEGG or MetaCyc, so a group may be only a fragment of its pathway.

- NAD + Glycerate ⇌ NADH + H+ + Tartronate semialdehyde in the cytosol. (R)-Glycerate:NAD+ oxidoreductase (EC 1.1.1.60), encoded by 1423795_._5_._peg_._961 or 1423795_._5_._peg_._961.
- NADP + Glycerate ⇌ NADPH + H+ + Tartronate semialdehyde in the cytosol. (R)-Glycerate:NADP+ oxidoreductase (EC 1.1.1.60), encoded by 1423795_._5_._peg_._961 or 1423795_._5_._peg_._961.
- ATP + CoA + Oxalate ⇌ PPi + AMP + Oxalyl-CoA in the cytosol. Oxalate:CoA ligase (AMP-forming) (EC 6.2.1.8), encoded by 1423795_._5_._peg_._658.
- NAD + Glycine + Tetrahydrofolate ⇌ NADH + CO2 + NH3 + 5-10-Methylenetetrahydrofolate in the cytosol. glycine synthase (EC 1.4.4.2, 1.8.1.4, 2.1.2.10), encoded by 1423795_._5_._peg_._1765.
- 4-Hydroxy-2-oxoglutarate ⇌ Pyruvate + Glyoxalate in the cytosol. 4-hydroxy-2-oxoglutarate glyoxylate-lyase (pyruvate-forming) (EC 4.1.3.16, 4.1.3.42), encoded by (1423795_._5_._peg_._992 and 1423795_._5_._peg_._992) or 1423795_._5_._peg_._992.
- NADP + Glycolate ⇌ NADPH + Glyoxalate + H+ in the cytosol. Glycolate:NADP+ oxidoreductase (EC 1.1.1.26, 1.1.1.79), encoded by 1423795_._5_._peg_._1268 and 1423795_._5_._peg_._1268.
- NAD + Glycolate ⇌ NADH + Glyoxalate + H+ in the cytosol. Glycolate:NAD+ oxidoreductase (EC 1.1.1.26, 1.1.1.29, 1.1.99.14), encoded by (1423795_._5_._peg_._1268 and 1423795_._5_._peg_._1268) or 1423795_._5_._peg_._1268.
- H+ + Hydroxypyruvate ⇌ CO2 + Glycolaldehyde in the cytosol. hydroxypyruvate carboxy-lyase (glycolaldehyde-forming) (EC 4.1.1.40), encoded by 1423795_._5_._peg_._2020.
- H2O + NAD + Glycolaldehyde → NADH + 2 H+ + Glycolate in the cytosol. glycolaldehyde:NAD+ oxidoreductase (EC 1.2.1.21), encoded by 1423795_._5_._peg_._677.
- O2 + Glycolate → H2O2 + Glyoxalate in the cytosol. Glycolate:oxygen 2-oxidoreductase (EC 1.1.3.15), encoded by 1423795_._5_._peg_._1146.

Genes: 1423795_._5_._peg_._961, 1423795_._5_._peg_._1268, 1423795_._5_._peg_._677, 1423795_._5_._peg_._658, 1423795_._5_._peg_._1765, 1423795_._5_._peg_._1146, 1423795_._5_._peg_._992, 1423795_._5_._peg_._2020